One subsystem of Mus musculus (SchroederLabWSU/ecMMU1868-TPS), a genome-scale metabolic model of Mus musculus: 16 reactions and 2 genes.

- 25-Hydroxyvitamin D2 + H+ + NADPH + Oxygen -> 24R,25-Dihyoxyvitamin D2 + H2O + NADP+ in the mitochondrion. 24R-Vitamin D-25-hydroxylase (D2), encoded by Cyp24a1.
- 24R,25-Dihyoxyvitamin D2 + H+ + NADPH + Oxygen -> 1-Alpha,24R,25-Trihydroxyvitamin D2 + H2O + NADP+ in the mitochondrion. 1-alpha-Vitamin D-24,25-hydroxylase (D2), no gene assigned.
- Calcidiol + H+ + NADPH + Oxygen -> (24R)-24,25-Dihydroxycalciol + H2O + NADP+ in the mitochondrion. 24R-Vitamin D-25-hydroxylase (D3) (EC 1.14.13.126), encoded by Cyp24a1.
- 25-Hydroxyvitamin D2 + H+ + NADPH + Oxygen -> 1-Alpha,25-Dihydroxyvitamin D2 + H2O + NADP+ in the mitochondrion. 1-alpha-Vitamin D-25-hydroxylase (D2), encoded by Cyp27b1.
- 1-Alpha,25-Dihydroxyvitamin D2 + H+ + NADPH + Oxygen -> 1-Alpha,24R,25-Trihydroxyvitamin D2 + H2O + NADP+ in the mitochondrion. 1-alpha,24R,25-Vitamin D-hydroxylase (D2), no gene assigned.
- Calcidiol + H+ + NADPH + Oxygen -> Calcitriol + H2O + NADP+ in the mitochondrion. 1-alpha-Vitamin D-25-hydroxylase (D3), encoded by Cyp27b1.
- Calcidiol + H+ + NADPH + Oxygen -> Calcitriol + H2O + NADP+ in the cytoplasm. 1-alpha hydroxylation of 25-hydroxy vitamin D, encoded by Cyp27b1.
- H+ + NADPH + Oxygen + Calciol -> Calcidiol + H2O + NADP+ in the cytoplasm. Vitamin D3 25-hydroxylase (EC 1.14.13.159), no gene assigned.
- Calcidiol + H+ + NADPH + Oxygen -> (24R)-24,25-Dihydroxycalciol + H2O + NADP+ in the cytoplasm. RE2240 (EC 1.14.13.126), no gene assigned.
- Cholesta-5,7-Dien-3Beta-Ol -> Calciol in the cytoplasm. HMR 2114, no gene assigned.
- Calciol -> Previtamin D3 in the cytoplasm. Vitamin D3 formation (reversible), no gene assigned.
- Previtamin D3 -> Cholesta-5,7-Dien-3Beta-Ol in the cytoplasm. Previtamin D3 formation (reversible), no gene assigned.
- Cholesta-5,7-Dien-3Beta-Ol -> Previtamin D3 in the cytoplasm. Previtamin D3 formation, no gene assigned.
- Previtamin D3 -> Tachysterol 3 in the cytoplasm. Tachysterol 3 formation, no gene assigned.
- Tachysterol 3 -> Previtamin D3 in the cytoplasm. Tachysterol 3 formation (reversible), no gene assigned.
- Previtamin D3 -> Calciol in the cytoplasm. Vitamin D3 formation, no gene assigned.

Genes: Cyp24a1, Cyp27b1

Subsystem: Vitamin D metabolism